BP (cumbof/muODE): glycerol-3-phosphate to fumarate electron transfer
Organism: an organism or community that the file does not name
7 reactions and 1 gene.

reaction | equation | compartment | EC | gene rule | PMID
fumarate reductase | Fumarate + Menaquinol 8 -> Succinate + Menaquinone 8 | cytosol | 1.3.5.1 | ABXX02000007_1_41 | -
fumarate reductase complex (i.e. FRD, involved in anaerobic respiration, repressed in aerobic respiration) | Succinate + Ubiquinone-8 -> Fumarate + Ubiquinol-8 | cytosol | 1.3.5.1 | ABXX02000007_1_41 | -
fumarate reductase | Fumarate + 2-Demethylmenaquinol 8 -> Succinate + 2-Demethylmenaquinone 8 | cytosol | 1.3.5.1 | ABXX02000007_1_41 | -
Succinic dehydrogenase | Succinate + Ubiquinone-6 -> Fumarate + Ubiquinol-6 | cytosol | 1.3.5.1 | ABXX02000007_1_41 | -
fumarate reductase | Fumarate + Menaquinol6 -> Succinate + Menaquinone6 | cytosol | 1.3.5.1 | ABXX02000007_1_41 | -
succinate dehydrogenase (menaquinol 7:0 proton) | Fumarate [cytosol] + mql7 [extracellular space] <-> Succinate [cytosol] + Menaquinone 7 [extracellular space] | several | 1.3.5.1 | ABXX02000007_1_41 | -
succinate dehydrogenase (methylmenaquinol 7: 0proton) | Fumarate [cytosol] + methymenaquinol 7 [extracellular space] -> Succinate [cytosol] + methylmenaquinone 7 [extracellular space] | several | 1.3.5.1 | ABXX02000007_1_41 | -